One subsystem of AGORA2 Escherichia coli O26 H11 str CVM10224, a genome-scale metabolic model of Escherichia coli O26 H11 str CVM10224, version 2.01: 1132 reactions (part 2 of 5).

210. beta-glucuronidase reaction product export N-(4-Hydroxyphenyl)Propanamide (AM5), periplasmatic
   N-(4-Hydroxyphenyl)Propanamide (AM5) [cytosol] -> N-(4-Hydroxyphenyl)Propanamide (AM5) [periplasm]

211. N-(4-Hydroxyphenyl)Propanamide (AM5) diffusion extracellular to periplasm
   N-(4-Hydroxyphenyl)Propanamide (AM5) [extracellular space] <-> N-(4-Hydroxyphenyl)Propanamide (AM5) [periplasm]

212. Desmethylnoralfentanil Glucuronide (AM6 Glucuronide) diffusion extracellular to periplasm
   Desmethylnoralfentanil Glucuronide (AM6 Glucuronide) [extracellular space] <-> Desmethylnoralfentanil Glucuronide (AM6 Glucuronide) [periplasm]

213. Glucuronate transport in via proton symport Desmethylnoralfentanil Glucuronide (AM6 Glucuronide), periplasmatic
   Desmethylnoralfentanil Glucuronide (AM6 Glucuronide) [periplasm] + H+ [periplasm] -> Desmethylnoralfentanil Glucuronide (AM6 Glucuronide) [cytosol] + H+ [cytosol]

214. beta-glucuronidase reaction product export Desmethylnoralfentanil (AM6), periplasmatic
   Desmethylnoralfentanil (AM6) [cytosol] -> Desmethylnoralfentanil (AM6) [periplasm]

215. Desmethylnoralfentanil (AM6) diffusion extracellular to periplasm
   Desmethylnoralfentanil (AM6) [extracellular space] <-> Desmethylnoralfentanil (AM6) [periplasm]

216. Carboxylamiodarone Glucuronide (M19) diffusion extracellular to periplasm
   Carboxylamiodarone Glucuronide (M19) [extracellular space] <-> Carboxylamiodarone Glucuronide (M19) [periplasm]

217. Glucuronate transport in via proton symport Carboxylamiodarone Glucuronide (M19), periplasmatic
   Carboxylamiodarone Glucuronide (M19) [periplasm] + H+ [periplasm] -> Carboxylamiodarone Glucuronide (M19) [cytosol] + H+ [cytosol]

218. beta-glucuronidase reaction product export Carboxylamiodarone (M12), periplasmatic
   Carboxylamiodarone (M12) [cytosol] -> Carboxylamiodarone (M12) [periplasm]

219. Carboxylamiodarone (M12) diffusion extracellular to periplasm
   Carboxylamiodarone (M12) [extracellular space] <-> Carboxylamiodarone (M12) [periplasm]

220. Amiodarone Glucuronide (M16) diffusion extracellular to periplasm
   Amiodarone Glucuronide (M16) [extracellular space] <-> Amiodarone Glucuronide (M16) [periplasm]

221. Glucuronate transport in via proton symport Amiodarone Glucuronide (M16), periplasmatic
   Amiodarone Glucuronide (M16) [periplasm] + H+ [periplasm] -> Amiodarone Glucuronide (M16) [cytosol] + H+ [cytosol]

222. beta-glucuronidase reaction product export Amiodarone, periplasmatic
   Amiodarone [cytosol] -> Amiodarone [periplasm]

223. Amiodarone diffusion extracellular to periplasm
   Amiodarone [extracellular space] <-> Amiodarone [periplasm]

224. Amantadine M6 Glucuronide diffusion extracellular to periplasm
   Amantadine M6 Glucuronide [extracellular space] <-> Amantadine M6 Glucuronide [periplasm]

225. Glucuronate transport in via proton symport Amantadine M6 Glucuronide, periplasmatic
   Amantadine M6 Glucuronide [periplasm] + H+ [periplasm] -> Amantadine M6 Glucuronide [cytosol] + H+ [cytosol]

226. beta-glucuronidase reaction product export Oxidation Product Of M3 M6, periplasmatic
   Oxidation Product Of M3 M6 [cytosol] -> Oxidation Product Of M3 M6 [periplasm]

227. Oxidation Product Of M3 M6 diffusion extracellular to periplasm
   Oxidation Product Of M3 M6 [extracellular space] <-> Oxidation Product Of M3 M6 [periplasm]

228. 4-Aminobenzoylglycine Glucuronide diffusion extracellular to periplasm
   4-Aminobenzoylglycine Glucuronide [extracellular space] <-> 4-Aminobenzoylglycine Glucuronide [periplasm]

229. Glucuronate transport in via proton symport 4-Aminobenzoylglycine Glucuronide, periplasmatic
   4-Aminobenzoylglycine Glucuronide [periplasm] + H+ [periplasm] -> 4-Aminobenzoylglycine Glucuronide [cytosol] + H+ [cytosol]

230. beta-glucuronidase reaction product export 4-Aminobenzoylglycine, periplasmatic
   4-Aminobenzoylglycine [cytosol] -> 4-Aminobenzoylglycine [periplasm]

231. 4-Aminobenzoylglycine diffusion extracellular to periplasm
   4-Aminobenzoylglycine [extracellular space] <-> 4-Aminobenzoylglycine [periplasm]

232. 7-Amino Nitrozepam diffusion extracellular to periplasm
   7-Amino Nitrozepam [extracellular space] <-> 7-Amino Nitrozepam [periplasm]

233. L-arabinose diffusion extracellular to periplasm
   L-arabinose [extracellular space] <-> L-arabinose [periplasm]

234. L-arabinose transport via ABC system, periplasmatic, EC 3.6.3.17
   L-arabinose [periplasm] + ATP [cytosol] + H2O [cytosol] -> ADP [cytosol] + L-arabinose [cytosol] + H+ [cytosol] + phosphate [cytosol]

235. Arbutin diffusion extracellular to periplasm
   Arbutin [extracellular space] <-> Arbutin [periplasm]

236. arbutin transport via PEP:Pyr PTS, periplasmatic
   Arbutin [periplasm] + Phosphoenolpyruvate [cytosol] -> Arbutin 6-phosphate [cytosol] + Pyruvate [cytosol]

237. L-arginine diffusion extracellular to periplasm
   L-arginine [extracellular space] <-> L-arginine [periplasm]

238. Y+Lat2 Utilized Transport, periplasmatic
   L-arginine [periplasm] + Ornithine [cytosol] <-> L-arginine [cytosol] + Ornithine [periplasm]

239. ornithine transport via ABC system, periplasmatic, EC 3.6.3.21
   ATP [cytosol] + H2O [cytosol] + Ornithine [periplasm] -> ADP [cytosol] + H+ [cytosol] + Ornithine [cytosol] + phosphate [cytosol]

240. putrescine/ornithine antiporter, periplasmatic
   Ornithine [cytosol] + Putrescine [periplasm] <-> Ornithine [periplasm] + Putrescine [cytosol]

241. Ornithine diffusion extracellular to periplasm
   Ornithine [extracellular space] <-> Ornithine [periplasm]

242. putrescine excretion (cytosol to extracellular), periplasmatic
   Putrescine [cytosol] -> Putrescine [periplasm]

243. Putrescine-ABC transport, periplasmatic, EC 3.6.3.31
   ATP [cytosol] + H2O [cytosol] + Putrescine [periplasm] -> ADP [cytosol] + H+ [cytosol] + phosphate [cytosol] + Putrescine [cytosol]

244. putrescine transport in via proton symport, periplasmatic
   H+ [periplasm] + Putrescine [periplasm] -> H+ [cytosol] + Putrescine [cytosol]

245. Putrescine diffusion extracellular to periplasm
   Putrescine [extracellular space] <-> Putrescine [periplasm]

246. L-asparagine diffusion extracellular to periplasm
   L-asparagine [extracellular space] <-> L-asparagine [periplasm]

247. L-asparagine reversible transport via proton symport, periplasmatic
   L-asparagine [periplasm] + H+ [periplasm] <-> L-asparagine [cytosol] + H+ [cytosol]

248. arsenite diffusion extracellular to periplasm
   arsenite [extracellular space] <-> arsenite [periplasm]

249. arsenite transport via diffusion, periplasmatic
   arsenite [periplasm] <-> arsenite [cytosol]

250. arsenate diffusion extracellular to periplasm
   arsenate [extracellular space] <-> arsenate [periplasm]

251. Arsenate transport via permease, periplasmatic
   arsenate [periplasm] <-> arsenate [cytosol]

252. L-aspartate diffusion extracellular to periplasm
   L-aspartate [extracellular space] <-> L-aspartate [periplasm]

253. L-aspartate transport via ABC system, periplasmatic, EC 3.6.3.21
   L-aspartate [periplasm] + ATP [cytosol] + H2O [cytosol] -> ADP [cytosol] + L-aspartate [cytosol] + H+ [cytosol] + phosphate [cytosol]

254. Aspartate transport via proton symport (2 H) irreversible, periplasmatic
   L-aspartate [periplasm] + 2 H+ [periplasm] -> L-aspartate [cytosol] + 2 H+ [cytosol]

255. L-asparate transport via proton symport (3 H), periplasmatic
   L-aspartate [periplasm] + 3 H+ [periplasm] -> L-aspartate [cytosol] + 3 H+ [cytosol]

256. beta-glucuronidase reaction product export atorvastatin-acid, periplasmatic
   atorvastatin-acid [cytosol] -> atorvastatin-acid [periplasm]

257. atorvastatin-acid diffusion extracellular to periplasm
   atorvastatin-acid [extracellular space] <-> atorvastatin-acid [periplasm]

258. atorvastatin-acyl-glucuronide / G2 diffusion extracellular to periplasm
   atorvastatin-acyl-glucuronide / G2 [extracellular space] <-> atorvastatin-acyl-glucuronide / G2 [periplasm]

259. Glucuronate transport in via proton symport atorvastatin-acyl-glucuronide / G2, periplasmatic
   atorvastatin-acyl-glucuronide / G2 [periplasm] + H+ [periplasm] -> atorvastatin-acyl-glucuronide / G2 [cytosol] + H+ [cytosol]

260. atorvastatin-ether-glucuronide -G1 diffusion extracellular to periplasm
   atorvastatin-ether-glucuronide -G1 [extracellular space] <-> atorvastatin-ether-glucuronide -G1 [periplasm]

261. Glucuronate transport in via proton symport atorvastatin-ether-glucuronide -G1, periplasmatic
   atorvastatin-ether-glucuronide -G1 [periplasm] + H+ [periplasm] -> atorvastatin-ether-glucuronide -G1 [cytosol] + H+ [cytosol]

262. atorvastatin-lactone-ether-glucuronide / G3 diffusion extracellular to periplasm
   atorvastatin-lactone-ether-glucuronide / G3 [extracellular space] <-> atorvastatin-lactone-ether-glucuronide / G3 [periplasm]

263. Glucuronate transport in via proton symport atorvastatin-lactone-ether-glucuronide / G3, periplasmatic
   atorvastatin-lactone-ether-glucuronide / G3 [periplasm] + H+ [periplasm] -> atorvastatin-lactone-ether-glucuronide / G3 [cytosol] + H+ [cytosol]

264. beta-glucuronidase reaction product export atorvastatin-lactone, periplasmatic
   atorvastatin-lactone [cytosol] -> atorvastatin-lactone [periplasm]

265. atorvastatin-lactone diffusion extracellular to periplasm
   atorvastatin-lactone [extracellular space] <-> atorvastatin-lactone [periplasm]

266. Bis-(P-Hydroxy-Phenyl)-Pyridyl-2-Methane Glucuronide diffusion extracellular to periplasm
   Bis-(P-Hydroxy-Phenyl)-Pyridyl-2-Methane Glucuronide [extracellular space] <-> Bis-(P-Hydroxy-Phenyl)-Pyridyl-2-Methane Glucuronide [periplasm]

267. Glucuronate transport in via proton symport Bis-(P-Hydroxy-Phenyl)-Pyridyl-2-Methane Glucuronide, periplasmatic
   Bis-(P-Hydroxy-Phenyl)-Pyridyl-2-Methane Glucuronide [periplasm] + H+ [periplasm] -> Bis-(P-Hydroxy-Phenyl)-Pyridyl-2-Methane Glucuronide [cytosol] + H+ [cytosol]

268. beta-glucuronidase reaction product export (Bis-(P-Hydroxyphenyl)-Pyridyl-2-Methane, periplasmatic
   (Bis-(P-Hydroxyphenyl)-Pyridyl-2-Methane [cytosol] -> (Bis-(P-Hydroxyphenyl)-Pyridyl-2-Methane [periplasm]

269. (Bis-(P-Hydroxyphenyl)-Pyridyl-2-Methane diffusion extracellular to periplasm
   (Bis-(P-Hydroxyphenyl)-Pyridyl-2-Methane [extracellular space] <-> (Bis-(P-Hydroxyphenyl)-Pyridyl-2-Methane [periplasm]

270. beta-glucuronidase reaction product export BILR 355, periplasmatic
   BILR 355 [cytosol] -> BILR 355 [periplasm]

271. BILR 355 diffusion extracellular to periplasm
   BILR 355 [extracellular space] <-> BILR 355 [periplasm]

272. BILR M10 diffusion extracellular to periplasm
   BILR M10 [extracellular space] <-> BILR M10 [periplasm]

273. Glucuronate transport in via proton symport BILR M10, periplasmatic
   BILR M10 [periplasm] + H+ [periplasm] -> BILR M10 [cytosol] + H+ [cytosol]

274. BILR M12 diffusion extracellular to periplasm
   BILR M12 [extracellular space] <-> BILR M12 [periplasm]

275. Glucuronate transport in via proton symport BILR M12, periplasmatic
   BILR M12 [periplasm] + H+ [periplasm] -> BILR M12 [cytosol] + H+ [cytosol]

276. beta-glucuronidase reaction product export BILR M14, periplasmatic
   BILR M14 [cytosol] -> BILR M14 [periplasm]

277. BILR M14 diffusion extracellular to periplasm
   BILR M14 [extracellular space] <-> BILR M14 [periplasm]

278. BILR M15 diffusion extracellular to periplasm
   BILR M15 [extracellular space] <-> BILR M15 [periplasm]

279. Glucuronate transport in via proton symport BILR M15, periplasmatic
   BILR M15 [periplasm] + H+ [periplasm] -> BILR M15 [cytosol] + H+ [cytosol]

280. BILR M16 diffusion extracellular to periplasm
   BILR M16 [extracellular space] <-> BILR M16 [periplasm]

281. Glucuronate transport in via proton symport BILR M16, periplasmatic
   BILR M16 [periplasm] + H+ [periplasm] -> BILR M16 [cytosol] + H+ [cytosol]

282. beta-glucuronidase reaction product export BILR M7, periplasmatic
   BILR M7 [cytosol] -> BILR M7 [periplasm]

283. BILR M7 diffusion extracellular to periplasm
   BILR M7 [extracellular space] <-> BILR M7 [periplasm]

284. Bosentan Glucuronide diffusion extracellular to periplasm
   Bosentan Glucuronide [extracellular space] <-> Bosentan Glucuronide [periplasm]

285. Glucuronate transport in via proton symport Bosentan Glucuronide, periplasmatic
   Bosentan Glucuronide [periplasm] + H+ [periplasm] -> Bosentan Glucuronide [cytosol] + H+ [cytosol]

286. beta-glucuronidase reaction product export Bosentan, periplasmatic
   Bosentan [cytosol] -> Bosentan [periplasm]

287. Bosentan diffusion extracellular to periplasm
   Bosentan [extracellular space] <-> Bosentan [periplasm]

288. Biotin diffusion extracellular to periplasm
   Biotin [extracellular space] <-> Biotin [periplasm]

289. Biotin uptake via permease (reversible), periplasmatic
   Biotin [periplasm] <-> Biotin [cytosol]

290. butanesulfonate diffusion extracellular to periplasm
   butanesulfonate [extracellular space] <-> butanesulfonate [periplasm]

291. butanesulfonate transport via ABC system, periplasmatic
   ATP [cytosol] + butanesulfonate [periplasm] + H2O [cytosol] -> ADP [cytosol] + butanesulfonate [cytosol] + H+ [cytosol] + phosphate [cytosol]

292. Benzamide transport via proton symport, periplasm
   Benzamide [periplasm] + H+ [periplasm] <-> Benzamide [cytosol] + H+ [cytosol]

293. Benzoic Acid Glucuronide diffusion extracellular to periplasm
   Benzoic Acid Glucuronide [extracellular space] <-> Benzoic Acid Glucuronide [periplasm]

294. Glucuronate transport in via proton symport Benzoic Acid Glucuronide, periplasmatic
   Benzoic Acid Glucuronide [periplasm] + H+ [periplasm] -> Benzoic Acid Glucuronide [cytosol] + H+ [cytosol]

295. beta-glucuronidase reaction product export Benzoate, periplasmatic
   benzoate [cytosol] -> benzoate [periplasm]

296. benzoate diffusion extracellular to periplasm
   benzoate [extracellular space] <-> benzoate [periplasm]

297. chenodeoxycholate diffusion extracellular to periplasm
   chenodeoxycholate [extracellular space] <-> chenodeoxycholate [periplasm]

298. Bile acid transport, chenodeoxycholate, periplasmatic
   chenodeoxycholate [periplasm] + H+ [periplasm] <-> chenodeoxycholate [cytosol] + H+ [cytosol]

299. calcium(2+) diffusion extracellular to periplasm, EC 3.6.3.8
   calcium(2+) [extracellular space] <-> calcium(2+) [periplasm]

300. Calcium transport via proton antiport, irreversible, periplasmatic
   calcium(2+) [periplasm] + H+ [cytosol] -> calcium(2+) [cytosol] + H+ [periplasm]

301. S-carboxy ibuprofen glucuronide diffusion extracellular to periplasm
   S-carboxy ibuprofen glucuronide [extracellular space] <-> S-carboxy ibuprofen glucuronide [periplasm]

302. Glucuronate transport in via proton symport (in),S-carboxy ibuprofen glucuronide, periplasmatic
   S-carboxy ibuprofen glucuronide [periplasm] + H+ [periplasm] -> S-carboxy ibuprofen glucuronide [cytosol] + H+ [cytosol]

303. beta-glucuronidase reaction product export,S-carboxy ibuprofen, periplasmatic
   S-carboxy ibuprofen [cytosol] -> S-carboxy ibuprofen [periplasm]

304. S-carboxy ibuprofen diffusion extracellular to periplasm
   S-carboxy ibuprofen [extracellular space] <-> S-carboxy ibuprofen [periplasm]

305. Cob(I)alamin diffusion extracellular to periplasm
   Cob(I)alamin [extracellular space] <-> Cob(I)alamin [periplasm]

306. Cob(1)alamin transport via ABC system, periplasmatic, EC 3.6.3.33
   ATP [cytosol] + Cob(I)alamin [periplasm] + H2O [cytosol] -> ADP [cytosol] + Cob(I)alamin [cytosol] + H+ [cytosol] + phosphate [cytosol]

307. Cobalamin secretion, periplasmatic
   Cob(I)alamin [cytosol] -> Cob(I)alamin [periplasm]

308. Cob(II)alamin diffusion extracellular to periplasm
   Cob(II)alamin [extracellular space] <-> Cob(II)alamin [periplasm]

309. Cob(II)alamin transport via ABC system, periplasmatic
   ATP [cytosol] + Cob(II)alamin [periplasm] + H2O [cytosol] -> ADP [cytosol] + Cob(II)alamin [cytosol] + H+ [cytosol] + phosphate [cytosol]

310. Carbamazepine Glucuronide diffusion extracellular to periplasm
   Carbamazepine Glucuronide [extracellular space] <-> Carbamazepine Glucuronide [periplasm]

311. Glucuronate transport in via proton symport Carbamazepine Glucuronide, periplasmatic
   Carbamazepine Glucuronide [periplasm] + H+ [periplasm] -> Carbamazepine Glucuronide [cytosol] + H+ [cytosol]

312. beta-glucuronidase reaction product export Carbamazepine, periplasmatic
   Carbamazepine [cytosol] -> Carbamazepine [periplasm]

313. Carbamazepine diffusion extracellular to periplasm
   Carbamazepine [extracellular space] <-> Carbamazepine [periplasm]

314. cadmium transport out via ABC system, periplasmatic
   ATP [cytosol] + Cadmium [cytosol] + H2O [cytosol] -> ADP [cytosol] + Cadmium [periplasm] + H+ [cytosol] + phosphate [cytosol]

315. Cadmium diffusion extracellular to periplasm
   Cadmium [extracellular space] <-> Cadmium [periplasm]

316. CD6168 Glucuronide diffusion extracellular to periplasm
   CD6168 Glucuronide [extracellular space] <-> CD6168 Glucuronide [periplasm]

317. Glucuronate transport in via proton symport CD6168 Glucuronide, periplasmatic
   CD6168 Glucuronide [periplasm] + H+ [periplasm] -> CD6168 Glucuronide [cytosol] + H+ [cytosol]

318. beta-glucuronidase reaction product export CD6168, periplasmatic
   CD6168 [cytosol] -> CD6168 [periplasm]

319. CD6168 diffusion extracellular to periplasm
   CD6168 [extracellular space] <-> CD6168 [periplasm]

320. cellobiose diffusion extracellular to periplasm
   cellobiose [extracellular space] <-> cellobiose [periplasm]

321. cellobiose transport via PEPPyr PTS, periplasmatic
   cellobiose [periplasm] + Phosphoenolpyruvate [cytosol] -> 6-Phospho-beta-D-glucosyl-(1,4)-D-glucose [cytosol] + Pyruvate [cytosol]

322. L-cysteinylglycine diffusion extracellular to periplasm
   L-cysteinylglycine [extracellular space] <-> L-cysteinylglycine [periplasm]

323. L-cysteinylglycine transport via ABC system, periplasmatic
   ATP [cytosol] + L-cysteinylglycine [periplasm] + H2O [cytosol] -> ADP [cytosol] + L-cysteinylglycine [cytosol] + H+ [cytosol] + phosphate [cytosol]

324. Chloramphenicol 3-Glucuronide diffusion extracellular to periplasm
   Chloramphenicol 3-Glucuronide [extracellular space] <-> Chloramphenicol 3-Glucuronide [periplasm]

325. Glucuronate transport in via proton symport Chloramphenicol 3-Glucuronide, periplasmatic
   Chloramphenicol 3-Glucuronide [periplasm] + H+ [periplasm] -> Chloramphenicol 3-Glucuronide [cytosol] + H+ [cytosol]

326. beta-glucuronidase reaction product export Chloramphenicol, periplasmatic
   Chloramphenicol [cytosol] -> Chloramphenicol [periplasm]

327. Chloramphenicol diffusion extracellular to periplasm
   Chloramphenicol [extracellular space] <-> Chloramphenicol [periplasm]

328. Cholate diffusion extracellular to periplasm
   Cholate [extracellular space] <-> Cholate [periplasm]

329. Bile acid transport, cholate, periplasmatic
   Cholate [periplasm] + H+ [periplasm] <-> Cholate [cytosol] + H+ [cytosol]

330. Choline diffusion extracellular to periplasm
   Choline [extracellular space] <-> Choline [periplasm]

331. choline transport via proton symport, reversible, periplasmatic
   Choline [periplasm] + H+ [periplasm] <-> Choline [cytosol] + H+ [cytosol]

332. Citrate diffusion extracellular to periplasm
   Citrate [extracellular space] <-> Citrate [periplasm]

333. Citrate transport via succinate antiport, periplasmatic
   Citrate [periplasm] + Succinate [cytosol] <-> Citrate [cytosol] + Succinate [periplasm]

334. succinate transport via proton symport (2 H), periplasmatic
   2 H+ [periplasm] + Succinate [periplasm] -> 2 H+ [cytosol] + Succinate [cytosol]

335. Succinate transport via diffusion, periplasmatic
   Succinate [cytosol] <-> Succinate [periplasm]

336. Succintate transport via proton symport (3 H), periplasmatic
   3 H+ [periplasm] + Succinate [periplasm] -> 3 H+ [cytosol] + Succinate [cytosol]

337. Succinate diffusion extracellular to periplasm
   Succinate [extracellular space] <-> Succinate [periplasm]

338. iron (III) dicitrate transport via ABC system, periplasmatic
   ATP [cytosol] + 2 Citrate [periplasm] + Fe3+ [periplasm] + H2O [cytosol] -> ADP [cytosol] + 2 Citrate [cytosol] + Fe3+ [cytosol] + H+ [cytosol] + phosphate [cytosol]

339. Carboxycelecoxib Glucuronide diffusion extracellular to periplasm
   Carboxycelecoxib Glucuronide [extracellular space] <-> Carboxycelecoxib Glucuronide [periplasm]

340. Glucuronate transport in via proton symport Carboxycelecoxib Glucuronide, periplasmatic
   Carboxycelecoxib Glucuronide [periplasm] + H+ [periplasm] -> Carboxycelecoxib Glucuronide [cytosol] + H+ [cytosol]

341. beta-glucuronidase reaction product export Carboxycelecoxib, periplasmatic
   Carboxycelecoxib [cytosol] -> Carboxycelecoxib [periplasm]

342. Carboxycelecoxib diffusion extracellular to periplasm
   Carboxycelecoxib [extracellular space] <-> Carboxycelecoxib [periplasm]

343. Celecoxib Glucuronide diffusion extracellular to periplasm
   Celecoxib Glucuronide [extracellular space] <-> Celecoxib Glucuronide [periplasm]

344. Glucuronate transport in via proton symport Celecoxib Glucuronide, periplasmatic
   Celecoxib Glucuronide [periplasm] + H+ [periplasm] -> Celecoxib Glucuronide [cytosol] + H+ [cytosol]

345. beta-glucuronidase reaction product export Celecoxib, periplasmatic
   Celecoxib [cytosol] -> Celecoxib [periplasm]

346. Celecoxib diffusion extracellular to periplasm
   Celecoxib [extracellular space] <-> Celecoxib [periplasm]

347. beta-glucuronidase reaction product export Clopidogrel Carboxylic Acid, periplasmatic
   Clopidogrel Carboxylic Acid [cytosol] -> Clopidogrel Carboxylic Acid [periplasm]

348. Clopidogrel Carboxylic Acid diffusion extracellular to periplasm
   Clopidogrel Carboxylic Acid [extracellular space] <-> Clopidogrel Carboxylic Acid [periplasm]

349. Clopidogrel Acyl-Beta-D-Glucuronide diffusion extracellular to periplasm
   Clopidogrel Acyl-Beta-D-Glucuronide [extracellular space] <-> Clopidogrel Acyl-Beta-D-Glucuronide [periplasm]

350. Glucuronate transport in via proton symport Clopidogrel Acyl-Beta-D-Glucuronide, periplasmatic
   Clopidogrel Acyl-Beta-D-Glucuronide [periplasm] + H+ [periplasm] -> Clopidogrel Acyl-Beta-D-Glucuronide [cytosol] + H+ [cytosol]

351. Chloride diffusion extracellular to periplasm
   Chloride [extracellular space] <-> Chloride [periplasm]

352. Major Facilitator(MFS) TCDB:2.A.1.14.6, periplasmatic
   Chloride [periplasm] <-> Chloride [cytosol]

353. carbon dioxide diffusion extracellular to periplasm
   CO2 [extracellular space] <-> CO2 [periplasm]

354. CO2 Transporter via Diffusion, periplasmatic
   CO2 [periplasm] <-> CO2 [cytosol]

355. Co2+ diffusion extracellular to periplasm
   Co2+ [extracellular space] <-> Co2+ [periplasm]

356. cobalt transport in/out via permease (no H+), periplasmatic
   Co2+ [cytosol] <-> Co2+ [periplasm]

357. L-Carnitine diffusion extracellular to periplasm
   L-Carnitine [extracellular space] <-> L-Carnitine [periplasm]

358. Carnitine/butyrobetaine antiporter, periplasmatic
   L-Carnitine [periplasm] + gamma-butyrobetaine [cytosol] <-> L-Carnitine [cytosol] + gamma-butyrobetaine [periplasm]

359. gamma-butyrobetaine diffusion extracellular to periplasm
   gamma-butyrobetaine [extracellular space] <-> gamma-butyrobetaine [periplasm]

360. beta-glucuronidase reaction product export cerivastatin-M1, periplasmatic
   cerivastatin-M1 [cytosol] -> cerivastatin-M1 [periplasm]

361. cerivastatin-M1 diffusion extracellular to periplasm
   cerivastatin-M1 [extracellular space] <-> cerivastatin-M1 [periplasm]

362. beta-glucuronidase reaction product export cerivastatin-M23, periplasmatic
   cerivastatin-M23 [cytosol] -> cerivastatin-M23 [periplasm]

363. cerivastatin-M23 diffusion extracellular to periplasm
   cerivastatin-M23 [extracellular space] <-> cerivastatin-M23 [periplasm]

364. cytosine diffusion extracellular to periplasm
   cytosine [extracellular space] <-> cytosine [periplasm]

365. cytosine transport in via proton symport, periplasmatic
   cytosine [periplasm] + H+ [periplasm] -> cytosine [cytosol] + H+ [cytosol]

366. crotonobetaine diffusion extracellular to periplasm
   crotonobetaine [extracellular space] <-> crotonobetaine [periplasm]

367. Crotonobetaine transport, periplasmatic
   crotonobetaine [cytosol] -> crotonobetaine [periplasm]

368. Cu2+ diffusion extracellular to periplasm
   Cu2+ [extracellular space] <-> Cu2+ [periplasm]

369. Copper transport via ABC system, periplasmatic
   ATP [cytosol] + Cu2+ [periplasm] + H2O [cytosol] -> ADP [cytosol] + Cu2+ [cytosol] + H+ [cytosol] + phosphate [cytosol]

370. Copper export via ATPase, periplasmatic
   ATP [cytosol] + Cu2+ [cytosol] + H2O [cytosol] -> ADP [cytosol] + Cu2+ [periplasm] + H+ [cytosol] + phosphate [cytosol]

371. cerivastatin-M1-glucuronide diffusion extracellular to periplasm
   cerivastatin-M1-glucuronide [extracellular space] <-> cerivastatin-M1-glucuronide [periplasm]

372. Glucuronate transport in via proton symport cerivastatin-M1-glucuronide, periplasmatic
   cerivastatin-M1-glucuronide [periplasm] + H+ [periplasm] -> cerivastatin-M1-glucuronide [cytosol] + H+ [cytosol]

373. cerivastatin-M23-glucuronide diffusion extracellular to periplasm
   cerivastatin-M23-glucuronide [extracellular space] <-> cerivastatin-M23-glucuronide [periplasm]

374. Glucuronate transport in via proton symport cerivastatin-M23-glucuronide, periplasmatic
   cerivastatin-M23-glucuronide [periplasm] + H+ [periplasm] -> cerivastatin-M23-glucuronide [cytosol] + H+ [cytosol]

375. Cyanate diffusion extracellular to periplasm
   Cyanate [extracellular space] <-> Cyanate [periplasm]

376. Cyanate transport via proton symport, periplasmatic
   Cyanate [periplasm] + H+ [periplasm] -> Cyanate [cytosol] + H+ [cytosol]

377. Cytidine diffusion extracellular to periplasm
   Cytidine [extracellular space] <-> Cytidine [periplasm]

378. cytidine transport in via proton symport, periplasmatic
   Cytidine [periplasm] + H+ [periplasm] -> Cytidine [cytosol] + H+ [cytosol]

379. Cytidine Transport in via Sodium Symport, periplasmatic
   Cytidine [periplasm] + Sodium [periplasm] -> Cytidine [cytosol] + Sodium [cytosol]

380. Clonazepam diffusion extracellular to periplasm
   Clonazepam [extracellular space] <-> Clonazepam [periplasm]

381. Deaminated Amiodarone Glucuronide (M14) diffusion extracellular to periplasm
   Deaminated Amiodarone Glucuronide (M14) [extracellular space] <-> Deaminated Amiodarone Glucuronide (M14) [periplasm]

382. Glucuronate transport in via proton symport Deaminated Amiodarone Glucuronide (M14), periplasmatic
   Deaminated Amiodarone Glucuronide (M14) [periplasm] + H+ [periplasm] -> Deaminated Amiodarone Glucuronide (M14) [cytosol] + H+ [cytosol]

383. beta-glucuronidase reaction product export Deaminated Amiodarone (M5), periplasmatic
   Deaminated Amiodarone (M5) [cytosol] -> Deaminated Amiodarone (M5) [periplasm]

384. Deaminated Amiodarone (M5) diffusion extracellular to periplasm
   Deaminated Amiodarone (M5) [extracellular space] <-> Deaminated Amiodarone (M5) [periplasm]

385. 2-deoxyadenosine diffusion extracellular to periplasm
   2-deoxyadenosine [extracellular space] <-> 2-deoxyadenosine [periplasm]

386. deoxyadenosine transport in via proton symport reversible, periplasmatic
   2-deoxyadenosine [periplasm] + H+ [periplasm] <-> 2-deoxyadenosine [cytosol] + H+ [cytosol]

387. Diclofenac Acyl Glucuronide diffusion extracellular to periplasm
   Diclofenac Acyl Glucuronide [extracellular space] <-> Diclofenac Acyl Glucuronide [periplasm]

388. Glucuronate transport in via proton symport Diclofenac Acyl Glucuronide, periplasmatic
   Diclofenac Acyl Glucuronide [periplasm] + H+ [periplasm] -> Diclofenac Acyl Glucuronide [cytosol] + H+ [cytosol]

389. beta-glucuronidase reaction product export Diclofenac, periplasmatic
   Diclofenac [cytosol] -> Diclofenac [periplasm]

390. Diclofenac diffusion extracellular to periplasm
   Diclofenac [extracellular space] <-> Diclofenac [periplasm]

391. Deoxycytidine diffusion extracellular to periplasm
   Deoxycytidine [extracellular space] <-> Deoxycytidine [periplasm]

392. deoxycytidine transport in via proton symport reversible, periplasmatic
   Deoxycytidine [periplasm] + H+ [periplasm] <-> Deoxycytidine [cytosol] + H+ [cytosol]

393. Di-N-Desethylamiodarone Glucuronide Conjugate (DDEA_Glc)  diffusion extracellular to periplasm
   Di-N-Desethylamiodarone Glucuronide Conjugate (DDEA_Glc) [extracellular space] <-> Di-N-Desethylamiodarone Glucuronide Conjugate (DDEA_Glc) [periplasm]

394. Glucuronate transport in via proton symport Di-N-Desethylamiodarone Glucuronide Conjugate (DDEA_Glc), periplasmatic
   Di-N-Desethylamiodarone Glucuronide Conjugate (DDEA_Glc) [periplasm] + H+ [periplasm] -> Di-N-Desethylamiodarone Glucuronide Conjugate (DDEA_Glc) [cytosol] + H+ [cytosol]

395. beta-glucuronidase reaction product export Di-N-Desethylamiodarone (DDEA), periplasmatic
   Di-N-Desethylamiodarone (DDEA) [cytosol] -> Di-N-Desethylamiodarone (DDEA) [periplasm]

396. Di-N-Desethylamiodarone (DDEA)  diffusion extracellular to periplasm
   Di-N-Desethylamiodarone (DDEA) [extracellular space] <-> Di-N-Desethylamiodarone (DDEA) [periplasm]

397. Desmethylastemozole Glucuronide diffusion extracellular to periplasm
   Desmethylastemozole Glucuronide [extracellular space] <-> Desmethylastemozole Glucuronide [periplasm]

398. Glucuronate transport in via proton symport Desmethylastemozole Glucuronide, periplasmatic
   Desmethylastemozole Glucuronide [periplasm] + H+ [periplasm] -> Desmethylastemozole Glucuronide [cytosol] + H+ [cytosol]

399. beta-glucuronidase reaction product export Desmethylastemizole, periplasmatic
   Desmethylastemizole [cytosol] -> Desmethylastemizole [periplasm]

400. Desmethylastemizole diffusion extracellular to periplasm
   Desmethylastemizole [extracellular space] <-> Desmethylastemizole [periplasm]

401. Gemcitabine diffusion extracellular to periplasm
   Gemcitabine [extracellular space] <-> Gemcitabine [periplasm]

402. Cytidine Deaminase (Gemcitabine), periplasmatic
   Gemcitabine + H2O + H+ -> 2,2-Difluorodeoxyuridine + Ammonium  (periplasm)

403. 2,2-Difluorodeoxyuridine diffusion extracellular to periplasm
   2,2-Difluorodeoxyuridine [extracellular space] <-> 2,2-Difluorodeoxyuridine [periplasm]

404. Deoxyguanosine diffusion extracellular to periplasm
   Deoxyguanosine [extracellular space] <-> Deoxyguanosine [periplasm]

405. deoxyguanosine transport in via proton symport, periplasmatic
   Deoxyguanosine [periplasm] + H+ [periplasm] -> Deoxyguanosine [cytosol] + H+ [cytosol]

406. 5,6-Dihydro-5-fluorouracil diffusion extracellular to periplasm
   5,6-Dihydro-5-fluorouracil [extracellular space] <-> 5,6-Dihydro-5-fluorouracil [periplasm]

407. 5,6-Dihydro 5-Fluoro Uracil Transport via Faciliated Diffusion, periplasmatic
   5,6-Dihydro-5-fluorouracil [periplasm] <-> 5,6-Dihydro-5-fluorouracil [cytosol]

408. 2,3-dihydroxicinnamic acid diffusion extracellular to periplasm
   2,3-dihydroxicinnamic acid [extracellular space] <-> 2,3-dihydroxicinnamic acid [periplasm]

409. 2,3-dihydroxicinnamic acid transport in via proton symport reversible, periplasmatic
   2,3-dihydroxicinnamic acid [periplasm] + H+ [periplasm] <-> 2,3-dihydroxicinnamic acid [cytosol] + H+ [cytosol]

410. 3-(2,3-Dihydroxyphenyl)propanoate diffusion extracellular to periplasm
   3-(2,3-Dihydroxyphenyl)propanoate [extracellular space] <-> 3-(2,3-Dihydroxyphenyl)propanoate [periplasm]

411. 3-(2,3-Dihydroxyphenyl)propanoate transport in via proton symport reversible, periplasmatic
   3-(2,3-Dihydroxyphenyl)propanoate [periplasm] + H+ [periplasm] <-> 3-(2,3-Dihydroxyphenyl)propanoate [cytosol] + H+ [cytosol]

412. Digoxin 16-Glucuronide diffusion extracellular to periplasm
   Digoxin 16-Glucuronide [extracellular space] <-> Digoxin 16-Glucuronide [periplasm]

413. Glucuronate transport in via proton symport Digoxin 16-Glucuronide, periplasmatic
   Digoxin 16-Glucuronide [periplasm] + H+ [periplasm] -> Digoxin 16-Glucuronide [cytosol] + H+ [cytosol]

414. beta-glucuronidase reaction product export Digoxin, periplasmatic
   Digoxin [cytosol] -> Digoxin [periplasm]

415. Digoxin diffusion extracellular to periplasm
   Digoxin [extracellular space] <-> Digoxin [periplasm]

416. Deoxyinosine diffusion extracellular to periplasm
   Deoxyinosine [extracellular space] <-> Deoxyinosine [periplasm]

417. deoxyinosine transport in via proton symport, periplasmatic
   Deoxyinosine [periplasm] + H+ [periplasm] -> Deoxyinosine [cytosol] + H+ [cytosol]

418. Deleobuvir Glucuronide diffusion extracellular to periplasm
   Deleobuvir Glucuronide [extracellular space] <-> Deleobuvir Glucuronide [periplasm]

419. Glucuronate transport in via proton symport Deleobuvir Glucuronide, periplasmatic
   Deleobuvir Glucuronide [periplasm] + H+ [periplasm] -> Deleobuvir Glucuronide [cytosol] + H+ [cytosol]

420. beta-glucuronidase reaction product export Deleobuvir, periplasmatic
   Deleobuvir [cytosol] -> Deleobuvir [periplasm]

421. Deleobuvir diffusion extracellular to periplasm
   Deleobuvir [extracellular space] <-> Deleobuvir [periplasm]

422. Dimethylamine diffusion extracellular to periplasm
   Dimethylamine [extracellular space] <-> Dimethylamine [periplasm]

423. Dimethylamine transport via proton symport, reversible, periplasmatic
   Dimethylamine [periplasm] + H+ [periplasm] <-> Dimethylamine [cytosol] + H+ [cytosol]

424. Dimethyl sulfoxide diffusion extracellular to periplasm
   Dimethyl sulfoxide [extracellular space] <-> Dimethyl sulfoxide [periplasm]

425. Dimethyl sulfide diffusion extracellular to periplasm
   Dimethyl sulfide [extracellular space] <-> Dimethyl sulfide [periplasm]

426. beta-glucuronidase reaction product export 5-O-Desmethyl Donepezil, periplasmatic
   5-O-Desmethyl Donepezil [cytosol] -> 5-O-Desmethyl Donepezil [periplasm]

427. 5-O-Desmethyl Donepezil diffusion extracellular to periplasm
   5-O-Desmethyl Donepezil [extracellular space] <-> 5-O-Desmethyl Donepezil [periplasm]

428. beta-glucuronidase reaction product export 6-O-Desmethyldonepezil, periplasmatic
   6-O-Desmethyldonepezil [cytosol] -> 6-O-Desmethyldonepezil [periplasm]

429. 6-O-Desmethyldonepezil diffusion extracellular to periplasm
   6-O-Desmethyldonepezil [extracellular space] <-> 6-O-Desmethyldonepezil [periplasm]

430. Donepezil Metabolite M11 diffusion extracellular to periplasm
   Donepezil Metabolite M11 [extracellular space] <-> Donepezil Metabolite M11 [periplasm]

431. Glucuronate transport in via proton symport Donepezil Metabolite M11, periplasmatic
   Donepezil Metabolite M11 [periplasm] + H+ [periplasm] -> Donepezil Metabolite M11 [cytosol] + H+ [cytosol]

432. Donepezil Metabolite M12 diffusion extracellular to periplasm
   Donepezil Metabolite M12 [extracellular space] <-> Donepezil Metabolite M12 [periplasm]

433. Glucuronate transport in via proton symport Donepezil Metabolite M12, periplasmatic
   Donepezil Metabolite M12 [periplasm] + H+ [periplasm] -> Donepezil Metabolite M12 [cytosol] + H+ [cytosol]

434. Donepezil Metabolite M13 diffusion extracellular to periplasm
   Donepezil Metabolite M13 [extracellular space] <-> Donepezil Metabolite M13 [periplasm]

435. Glucuronate transport in via proton symport Donepezil Metabolite M13, periplasmatic
   Donepezil Metabolite M13 [periplasm] + H+ [periplasm] -> Donepezil Metabolite M13 [cytosol] + H+ [cytosol]

436. Donepezil Metabolite M14 diffusion extracellular to periplasm
   Donepezil Metabolite M14 [extracellular space] <-> Donepezil Metabolite M14 [periplasm]

437. Glucuronate transport in via proton symport Donepezil Metabolite M14, periplasmatic
   Donepezil Metabolite M14 [periplasm] + H+ [periplasm] -> Donepezil Metabolite M14 [cytosol] + H+ [cytosol]

438. beta-glucuronidase reaction product export Donepezil Metabolite M9, periplasmatic
   Donepezil Metabolite M9 [cytosol] -> Donepezil Metabolite M9 [periplasm]

439. Donepezil Metabolite M9 diffusion extracellular to periplasm
   Donepezil Metabolite M9 [extracellular space] <-> Donepezil Metabolite M9 [periplasm]

440. Etravarine Dihydroxylated Glucuronide diffusion extracellular to periplasm
   Etravarine Dihydroxylated Glucuronide [extracellular space] <-> Etravarine Dihydroxylated Glucuronide [periplasm]

441. Glucuronate transport in via proton symport Etravarine Dihydroxylated Glucuronide, periplasmatic
   Etravarine Dihydroxylated Glucuronide [periplasm] + H+ [periplasm] -> Etravarine Dihydroxylated Glucuronide [cytosol] + H+ [cytosol]

442. beta-glucuronidase reaction product export Etravarine Dihydroxylated (M4  M5  M6), periplasmatic
   Etravarine Dihydroxylated (M4, M5, M6) [cytosol] -> Etravarine Dihydroxylated (M4, M5, M6) [periplasm]

443. Etravarine Dihydroxylated (M4, M5, M6) diffusion extracellular to periplasm
   Etravarine Dihydroxylated (M4, M5, M6) [extracellular space] <-> Etravarine Dihydroxylated (M4, M5, M6) [periplasm]

444. Dihydroxyvoriconazole Glucuronide diffusion extracellular to periplasm
   Dihydroxyvoriconazole Glucuronide [extracellular space] <-> Dihydroxyvoriconazole Glucuronide [periplasm]

445. Glucuronate transport in via proton symport Dihydroxyvoriconazole Glucuronide, periplasmatic
   Dihydroxyvoriconazole Glucuronide [periplasm] + H+ [periplasm] -> Dihydroxyvoriconazole Glucuronide [cytosol] + H+ [cytosol]

Subsystem: Transport, periplasmatic